bsubtilis (hollowjellyfish0405/GEM-Analysis-gapseq-AlphaGEM-Zebrafish): adenosine ribonucleotides de novo biosynthesis
Organism: an organism or community that the file does not name
5 reactions and 3 genes.

reaction | equation | compartment | EC | gene rule | PMID
rxn00097_c0: ATP:AMP phosphotransferase | H+ + ATP + AMP <=> 2 ADP | cytosol | 2.7.4.3 | sp_P16304_P16304 | -
rxn00838_c0: IMP:L-aspartate ligase (GDP-forming) | GTP + L-Aspartate + IMP => Phosphate + 2 H+ + GDP + Adenylosuccinate | cytosol | 6.3.4.4 | sp_P29726_P29726 | -
rxn00800_c0: N6-(1,2-dicarboxyethyl)AMP AMP-lyase (fumarate-forming) | Adenylosuccinate <=> AMP + Fumarate | cytosol | 4.3.2.2 | sp_P12047_P12047 | -
rxn03136_c0: 1-(5'-Phosphoribosyl)-5-amino-4-(N-succinocarboxamide)-imidazole AMP-lyase | SAICAR <=> H+ + Fumarate + AICAR | cytosol | 4.3.2.2 | sp_P12047_P12047 | -
rxn01127_c0: ATP:dAMP phosphotransferase | H+ + ATP + dAMP <=> ADP + dADP | cytosol | 2.7.4.3 | sp_P16304_P16304 | -

Genes: sp_P16304_P16304, sp_P12047_P12047, sp_P29726_P29726